One subsystem of EMBL GEMs Clostridium clariflavum DSM 19732, a genome-scale metabolic model of Clostridium clariflavum DSM 19732: 6 reactions and 5 genes.
The model file names no subsystems; reactions are grouped by the subsystem or pathway that their identifiers have in BiGG, VMH, KEGG or MetaCyc, so a group may be only a fragment of its pathway.

reaction | equation | compartment | EC | gene rule | PMID
Formate-tetrahydrofolate ligase | ATP + Formate + 5,6,7,8-Tetrahydrofolate → 10-Formyltetrahydrofolate + ADP + Phosphate | cytosol | 6.3.4.3 | WP_014253425.1 | -
Methenyltetrahydrofolate cyclohydrolase | H2O + 5,10-Methenyltetrahydrofolate ⇌ 10-Formyltetrahydrofolate + H+ | cytosol | 3.5.4.9 | WP_014253425.1 or WP_014254669.1 | -
Glycolaldehyde dehydrogenase | Glycolaldehyde + H2O + Nicotinamide adenine dinucleotide → Glycolate + 2 H+ + Nicotinamide adenine dinucleotide - reduced | cytosol | 1.2.1.21 | WP_014256719.1 | -
2-amino-4-hydroxy-6-hydroxymethyldihydropteridine diphosphokinase | ATP + 2 Amino 4 hydroxy 6 hydroxymethyl 7 8 dihydropteridine → AMP + H+ + 2 Amino 4 hydroxy 6 hydroxymethyl 7 8 dihydropteridine diphosphate | cytosol | - | WP_014256976.1 | -
Dihydropteroate synthase | 4-Aminobenzoate + 2 Amino 4 hydroxy 6 hydroxymethyl 7 8 dihydropteridine diphosphate → Dihydropteroate + Diphosphate | cytosol | 2.5.1.15 | WP_014256978.1 | -
Methylenetetrahydrofolate dehydrogenase (NADP) | 5,10-Methylenetetrahydrofolate + Nicotinamide adenine dinucleotide phosphate ⇌ 5,10-Methenyltetrahydrofolate + Nicotinamide adenine dinucleotide phosphate - reduced | cytosol | 1.5.1.5 | WP_014254669.1 | -

Genes: WP_014256978.1, WP_014253425.1, WP_014256719.1, WP_014256976.1, WP_014254669.1

Subsystem: Folate Metabolism